One subsystem of EMBL GEMs Clostridium botulinum A str ATCC 3502, a genome-scale metabolic model of Clostridium botulinum A str ATCC 3502: 3 reactions and 4 genes.
The model file names no subsystems; reactions are grouped by the subsystem or pathway that their identifiers have in BiGG, VMH, KEGG or MetaCyc, so a group may be only a fragment of its pathway.

1. Acyl-CoA dehydrogenase (butanoyl-CoA), EC 1.3.99.2
   Crotonoyl-CoA + H+ + NADH => Butanoyl-CoA + NAD+  (cytosol)
   Genes: YP_001254691.1 or YP_001255342.1 or YP_001255688.1

2. Acyl-CoA dehydrogenase (hexanoyl-CoA), EC 1.3.1.44
   H+ + Trans-Hex-2-enoyl-CoA + NADH => Hexanoyl-CoA (n-C6:0CoA) + NAD+  (cytosol)
   Genes: YP_001255342.1 or YP_001255688.1

3. Fatty acid  CoA ligase  tetradecanoate
   ATP + CoA + Tetradecanoate (n-C14:0) => AMP + Diphosphate + Tetradecanoyl-CoA (n-C14:0CoA)  (cytosol)
   Genes: YP_001255777.1

Subsystem: Fatty Acid Degradation